One subsystem of AGORA2 Staphylococcus aureus subsp aureus WBG10049, a genome-scale metabolic model of Staphylococcus aureus subsp aureus WBG10049, version 2.01: 5 reactions and 7 genes.

1. Acetoacetyl Coenzyme A:Acetate Coa-Transferase, EC 6.2.1.16
   Acetoacetate + ATP + Coenzyme A → Acetoacetyl-CoA + AMP + Diphosphate  (cytosol)
   Genes: unknown gene and (SAXG_RS17900 or SAXG_RS06990 or SAXG_RS18130)

2. 2-Oxobutanoate formate lyase, EC 2.3.1.54
   2-Oxobutanoate + Coenzyme A → Formate + Propanoyl-CoA  (cytosol)
   Genes: SAXG_RS18085

3. Phosphate acetyltransferase, EC 2.3.1.8
   hydrogenphosphate + Propanoyl-CoA → Coenzyme A + Propanoyl phosphate  (cytosol)
   Genes: SAXG_RS07055

4. Propionate kinase, EC 2.7.2.1
   ADP + Propanoyl phosphate ⇌ ATP + Propionate  (cytosol)
   Genes: SAXG_RS12480

5. Acetate Coenzyme A Ligase (ADP-Forming), EC 6.2.1.13
   ATP + Coenzyme A + Propionate → ADP + hydrogenphosphate + Propanoyl-CoA  (cytosol)
   Genes: SAXG_RS12590 and unknown gene

Subsystem: Propanoate metabolism